Carbon metabolism - Lactiplantibacillus pentosus
KEGG pathway lpg01200
Organism: Lactiplantibacillus pentosus (Prokaryotes > Bacteria > Bacilli > Lactiplantibacillus)
Projected from a reference pathway through KEGG orthologs, so not all of it need apply to this organism.
Class: Pathway map

[Glycolysis (Embden-Meyerhof pathway), glucose => pyruvate (module M00001, complete in this genome)]
(1) alpha-D-Glucose => alpha-D-Glucose 6-phosphate. ATP + alpha-D-Glucose <=> ADP + alpha-D-Glucose 6-phosphate (R01786, EC 2.7.1.2). Catalysed by glucokinase: BB562_09540.
(2) alpha-D-Glucose 6-phosphate <=> D-Fructose 6-phosphate (R13199, EC 5.3.1.9). Catalysed by glucose-6-phosphate isomerase: pgi (BB562_05185).
(3) D-Fructose 6-phosphate => D-Fructose 1,6-bisphosphate. ATP + D-Fructose 6-phosphate <=> ADP + D-Fructose 1,6-bisphosphate (R00756, EC 2.7.1.11). Catalysed by 6-phosphofructokinase 1: BB562_08080.
(4) D-Fructose 1,6-bisphosphate <=> Glycerone phosphate + D-Glyceraldehyde 3-phosphate (R01068, EC 4.1.2.13). Catalysed by fructose-bisphosphate aldolase, class II: BB562_01515.
(5) Glycerone phosphate <=> D-Glyceraldehyde 3-phosphate. D-Glyceraldehyde 3-phosphate <=> Glycerone phosphate (R01015, EC 5.3.1.1). Catalysed by triosephosphate isomerase (TIM): BB562_13090.
(6) D-Glyceraldehyde 3-phosphate <=> 3-Phospho-D-glyceroyl phosphate. D-Glyceraldehyde 3-phosphate + Orthophosphate + NAD+ <=> 3-Phospho-D-glyceroyl phosphate + NADH + H+ (R01061, EC 1.2.1.12). Catalysed by glyceraldehyde 3-phosphate dehydrogenase (phosphorylating): BB562_13100.
(7) 3-Phospho-D-glyceroyl phosphate <=> 3-Phospho-D-glycerate. ATP + 3-Phospho-D-glycerate <=> ADP + 3-Phospho-D-glyceroyl phosphate (R01512, EC 2.7.2.3). Catalysed by phosphoglycerate kinase: BB562_13095.
(8) 3-Phospho-D-glycerate <=> 2-Phospho-D-glycerate. 2-Phospho-D-glycerate <=> 3-Phospho-D-glycerate (R01518, EC 5.4.2.11). Catalysed by 2,3-bisphosphoglycerate-dependent phosphoglycerate mutase: gpmA (BB562_02095), BB562_13755.
(9) 2-Phospho-D-glycerate <=> Phosphoenolpyruvate. 2-Phospho-D-glycerate <=> Phosphoenolpyruvate + H2O (R00658, EC 4.2.1.11). Catalysed by enolase 1/2/3: BB562_13085.
(10) Phosphoenolpyruvate => Pyruvate. ATP + Pyruvate <=> ADP + Phosphoenolpyruvate (R00200, EC 2.7.1.40). Catalysed by pyruvate kinase: BB562_08085.

[Pentose phosphate pathway, oxidative phase, glucose-6P => ribulose-5P (module M00006, complete in this genome)]
(1) beta-D-Glucose 6-phosphate => D-Glucono-1,5-lactone 6-phosphate. beta-D-Glucose 6-phosphate + NADP+ <=> D-Glucono-1,5-lactone 6-phosphate + NADPH + H+ (R02736, EC 1.1.1.363, 1.1.1.49). Catalysed by glucose-6-phosphate 1-dehydrogenase: BB562_04315. Alternatively: beta-D-Glucose 6-phosphate + NAD+ <=> D-Glucono-1,5-lactone 6-phosphate + NADH + H+ (R10907, EC 1.1.1.363). Catalysed by glucose-6-phosphate 1-dehydrogenase: BB562_04315.
(2) D-Glucono-1,5-lactone 6-phosphate => 6-Phospho-D-gluconate. D-Glucono-1,5-lactone 6-phosphate + H2O <=> 6-Phospho-D-gluconate (R02035, EC 3.1.1.31). Catalysed by 6-phosphogluconolactonase: BB562_06510.
(3) 6-Phospho-D-gluconate => D-Ribulose 5-phosphate. 6-Phospho-D-gluconate + NADP+ <=> D-Ribulose 5-phosphate + CO2 + NADPH + H+ (R01528, EC 1.1.1.44). Catalysed by 6-phosphogluconate dehydrogenase: BB562_09680, BB562_11190. Alternatively: 6-Phospho-D-gluconate + NAD+ <=> D-Ribulose 5-phosphate + CO2 + NADH + H+ (R10221, EC 1.1.1.343). Catalysed by 6-phosphogluconate dehydrogenase: BB562_09680, BB562_11190.

[Cysteine biosynthesis, serine => cysteine (module M00021, complete in this genome)]
(1) L-Serine => O-Acetyl-L-serine. L-Serine + Acetyl-CoA <=> O-Acetyl-L-serine + CoA (R00586, EC 2.3.1.30). Catalysed by serine O-acetyltransferase: BB562_01130.
(2) O-Acetyl-L-serine + Hydrogen sulfide => L-Cysteine. O-Acetyl-L-serine + Hydrogen sulfide <=> L-Cysteine + Acetate (R00897, EC 2.5.1.47). Catalysed by cysteine synthase: BB562_01140.

[Phosphate acetyltransferase-acetate kinase pathway, acetyl-CoA => acetate (module M00579, complete in this genome)]
(1) Acetyl-CoA <=> Acetyl phosphate. Acetyl-CoA + Orthophosphate <=> CoA + Acetyl phosphate (R00230, EC 2.3.1.8). Catalysed by phosphate acetyltransferase: BB562_13015.
(2) Acetyl phosphate <=> Acetate. ATP + Acetate <=> ADP + Acetyl phosphate (R00315, EC 2.7.2.1). Catalysed by acetate kinase: BB562_00910, BB562_01400.

[Pentose phosphate pathway (Pentose phosphate cycle) (module M00004, partly present)]
(1) beta-D-Glucose 6-phosphate => D-Glucono-1,5-lactone 6-phosphate. Reaction R02736 (BB562_04315), as in step 1 of module M00006. Alternatively: Reaction R10907 (BB562_04315), as in step 1 of module M00006.
(2) D-Glucono-1,5-lactone 6-phosphate => 6-Phospho-D-gluconate. Reaction R02035 (BB562_06510), as in step 2 of module M00006.
(3) 6-Phospho-D-gluconate => D-Ribulose 5-phosphate. Reaction R01528 (BB562_09680, BB562_11190), as in step 3 of module M00006. Alternatively: Reaction R10221 (BB562_09680, BB562_11190), as in step 3 of module M00006.
(4) D-Ribulose 5-phosphate <=> D-Xylulose 5-phosphate (R01529, EC 5.1.3.1). Catalysed by ribulose-phosphate 3-epimerase: BB562_09320.
(5) From the product of step 3: D-Ribulose 5-phosphate <=> D-Ribose 5-phosphate. Reaction R01056. No gene is listed for this step.
(6) D-Ribose 5-phosphate + D-Xylulose 5-phosphate <=> Sedoheptulose 7-phosphate + D-Glyceraldehyde 3-phosphate. Sedoheptulose 7-phosphate + D-Glyceraldehyde 3-phosphate <=> D-Ribose 5-phosphate + D-Xylulose 5-phosphate (R01641, EC 2.2.1.1). Catalysed by transketolase: BB562_03115, BB562_03120, BB562_11880.
(7) Sedoheptulose 7-phosphate + D-Glyceraldehyde 3-phosphate <=> D-Erythrose 4-phosphate + D-Fructose 6-phosphate. Reaction R08575. No gene is listed for this step.
(8) D-Erythrose 4-phosphate + D-Xylulose 5-phosphate <=> D-Fructose 6-phosphate + D-Glyceraldehyde 3-phosphate. D-Fructose 6-phosphate + D-Glyceraldehyde 3-phosphate <=> D-Erythrose 4-phosphate + D-Xylulose 5-phosphate (R01067, EC 2.2.1.1). Catalysed by transketolase: BB562_03115, BB562_03120, BB562_11880.
(9) D-Fructose 6-phosphate <=> alpha-D-Glucose 6-phosphate. Reaction R13199 (pgi), as in step 2 of module M00001.
(10) alpha-D-Glucose 6-phosphate <=> beta-D-Glucose 6-phosphate (R02739, EC 5.3.1.9). Catalysed by glucose-6-phosphate isomerase: pgi.

[Serine biosynthesis, glycerate-3P => serine (module M00020, partly present)]
(1) 3-Phospho-D-glycerate => 3-Phosphonooxypyruvate. 3-Phospho-D-glycerate + NAD+ <=> 3-Phosphonooxypyruvate + NADH + H+ (R01513, EC 1.1.1.95). Catalysed by D-3-phosphoglycerate dehydrogenase / 2-oxoglutarate reductase: BB562_00865.
(2) 3-Phosphonooxypyruvate => O-Phospho-L-serine. O-Phospho-L-serine + 2-Oxoglutarate <=> 3-Phosphonooxypyruvate + L-Glutamate (R04173, EC 2.6.1.52). Catalysed by phosphoserine aminotransferase: BB562_00870.
(3) O-Phospho-L-serine => L-Serine. Reaction R00582. No gene is listed for this step.

[Further reactions]
  Acetyl-CoA => Malonyl-CoA. ATP + Acetyl-CoA + HCO3- <=> ADP + Orthophosphate + Malonyl-CoA (R00742, EC 6.4.1.2). Catalysed by acetyl-CoA carboxylase, biotin carboxylase subunit: BB562_05835, BB562_09095, BB562_13790; acetyl-CoA carboxylase carboxyl transferase subunit alpha: BB562_09085, BB562_13780; acetyl-CoA carboxylase carboxyl transferase subunit beta: BB562_09090, BB562_13785; acetyl-CoA carboxylase biotin carboxyl carrier protein: BB562_01665, BB562_05830, BB562_09105, BB562_13795.
  Fumarate <=> (S)-Malate. (S)-Malate <=> Fumarate + H2O (R01082, EC 4.2.1.2). Catalysed by fumarate hydratase, class II: BB562_11755.
  Pyruvate => Phosphoenolpyruvate. ATP + Pyruvate + H2O <=> AMP + Phosphoenolpyruvate + Orthophosphate (R00199, EC 2.7.9.2). Catalysed by pyruvate, water dikinase: BB562_08015.
  D-Erythrose 4-phosphate + Glycerone phosphate => Sedoheptulose 1,7-bisphosphate. Sedoheptulose 1,7-bisphosphate <=> Glycerone phosphate + D-Erythrose 4-phosphate (R01829, EC 4.1.2.13). Catalysed by fructose-bisphosphate aldolase, class II: BB562_01515.
  Pyruvate => Oxaloacetate. ATP + Pyruvate + HCO3- <=> ADP + Orthophosphate + Oxaloacetate (R00344, EC 6.4.1.1). Catalysed by pyruvate carboxylase: BB562_06850.
  Glycine => L-Serine. 5,10-Methylenetetrahydrofolate + Glycine + H2O <=> Tetrahydrofolate + L-Serine (R00945, EC 2.1.2.1). Catalysed by glycine hydroxymethyltransferase: glyA (BB562_05665).
  Glycine => Ammonia. Glycine + Tetrahydrofolate + NAD+ <=> 5,10-Methylenetetrahydrofolate + Ammonia + CO2 + NADH + H+ (R01221, EC 1.4.1.27). Catalysed by dihydrolipoyl dehydrogenase: BB562_06795; glycine cleavage system H protein: BB562_01375, BB562_05745.
  (S)-Malate <=> Pyruvate. (S)-Malate + NAD+ <=> Pyruvate + CO2 + NADH + H+ (R00214, EC 1.1.1.38). Catalysed by malate dehydrogenase (oxaloacetate-decarboxylating): BB562_11785.
  Formate + Tetrahydrofolate => 10-Formyltetrahydrofolate. Tetrahydrofolate + Formate + ATP <=> ADP + Orthophosphate + 10-Formyltetrahydrofolate (R00943, EC 6.3.4.3). Catalysed by formate--tetrahydrofolate ligase: BB562_08575.
  10-Formyltetrahydrofolate => 5,10-Methenyltetrahydrofolate. 5,10-Methenyltetrahydrofolate + H2O <=> 10-Formyltetrahydrofolate + H+ (R01655, EC 3.5.4.9). Catalysed by methylenetetrahydrofolate dehydrogenase (NADP+) / methenyltetrahydrofolate cyclohydrolase: BB562_09425.
  5,10-Methenyltetrahydrofolate => 5,10-Methylenetetrahydrofolate. 5,10-Methylenetetrahydrofolate + NADP+ <=> 5,10-Methenyltetrahydrofolate + NADPH (R01220, EC 1.5.1.5). Catalysed by methylenetetrahydrofolate dehydrogenase (NADP+) / methenyltetrahydrofolate cyclohydrolase: BB562_09425.
  Oxaloacetate => Phosphoenolpyruvate. ATP + Oxaloacetate <=> ADP + Phosphoenolpyruvate + CO2 (R00341, EC 4.1.1.49). Catalysed by phosphoenolpyruvate carboxykinase (ATP): BB562_15510.
  Dihydrolipoylprotein => Lipoylprotein. Dihydrolipoylprotein + NAD+ <=> Lipoylprotein + NADH + H+ (R03815, EC 1.8.1.4). Catalysed by dihydrolipoyl dehydrogenase: BB562_06795.
  D-Ribose 5-phosphate <=> 5-Phospho-alpha-D-ribose 1-diphosphate. ATP + D-Ribose 5-phosphate <=> AMP + 5-Phospho-alpha-D-ribose 1-diphosphate (R01049, EC 2.7.6.1). Catalysed by ribose-phosphate pyrophosphokinase: BB562_02010, BB562_06740.
  Pyruvate => Acetyl-CoA. Pyruvate + CoA + NAD+ <=> Acetyl-CoA + CO2 + NADH + H+ (R00209, EC 1.2.1.104). Catalysed by pyruvate dehydrogenase E1 component subunit alpha: BB562_06780; pyruvate dehydrogenase E1 component subunit beta: BB562_06785; dihydrolipoyl dehydrogenase: BB562_06795; pyruvate dehydrogenase E2 component (dihydrolipoyllysine-residue acetyltransferase): BB562_06790.
  2-Oxoglutarate => Succinyl-CoA. 2-Oxoglutarate + CoA + NAD+ <=> Succinyl-CoA + CO2 + NADH + H+ (R08549, EC 1.2.1.105). Catalysed by dihydrolipoyl dehydrogenase: BB562_06795.
  alpha-D-Glucose 6-phosphate <=> beta-D-Fructose 6-phosphate (R02740, EC 5.3.1.9). Catalysed by glucose-6-phosphate isomerase: pgi.
  L-Serine => Ammonia + Pyruvate. L-Serine <=> Pyruvate + Ammonia (R00220, EC 4.3.1.17). Catalysed by L-serine dehydratase: BB562_14520, BB562_14525.
  D-Gluconic acid => 6-Phospho-D-gluconate. ATP + D-Gluconic acid <=> ADP + 6-Phospho-D-gluconate (R01737, EC 2.7.1.12). Catalysed by gluconokinase: BB562_11195.
  Links beta-D-Glucose and D-Glucono-1,5-lactone. beta-D-Glucose + NAD+ <=> D-Glucono-1,5-lactone + NADH + H+ (R01520, EC 1.1.1.47). Catalysed by glucose 1-dehydrogenase: BB562_02165, BB562_03460.
  Links beta-D-Glucose and D-Glucono-1,5-lactone. beta-D-Glucose + NADP+ <=> D-Glucono-1,5-lactone + NADPH + H+ (R01521, EC 1.1.1.47). Catalysed by glucose 1-dehydrogenase: BB562_02165, BB562_03460.

[Modules complete in this genome]
  Cysteine biosynthesis, serine => cysteine (M00021)
  Glycolysis, core module involving three-carbon compounds (M00002)
  PRPP biosynthesis, ribose-5P => PRPP (M00005)
  Pentose phosphate pathway, oxidative phase, glucose-6P => ribulose-5P (M00006)
  Glycolysis (Embden-Meyerhof pathway), glucose => pyruvate (M00001)
  Phosphate acetyltransferase-acetate kinase pathway, acetyl-CoA => acetate (M00579)
  Pyruvate oxidation, pyruvate => acetyl-CoA (M00307)
